One subsystem of blankName (saracardoso/Metabolic_Models), a genome-scale metabolic model of Homo sapiens: 24 reactions and 13 genes.

1. MAR05151
   1827 ATP + 13 glycyl-tRNA(gly) + 1828 H2O + 63 L-alanyl-tRNA(ala) + 27 L-arginyl-tRNA(arg) + 17 L-asparaginyl-tRNA(asn) + 36 L-aspartyl-tRNA(asp) + 35 L-cysteinyl-tRNA(cys) + 20 L-glutaminyl-tRNA(gln) + 62 L-glutamyl-tRNA(glu) + 16 L-histidyl-tRNA(his) + 9 L-isoleucyl-tRNA(ile) + 64 L-leucyl-tRNA(leu) + 60 L-lysyl-tRNA(lys) + 7 L-methionyl-tRNA(met) + 35 L-phenylalanyl-tRNA(phe) + 24 L-prolyl-tRNA(pro) + 28 L-seryl-tRNA(ser) + 29 L-threonyl-tRNA(thr) + 2 L-tryptophanyl-tRNA(trp) + 19 L-tyrosyl-tRNA(tyr) + 43 L-valyl-tRNA(val) → 1827 ADP + albumin + 2425 H+ + 1827 Pi + 63 tRNA(ala) + 27 tRNA(arg) + 17 tRNA(asn) + 36 tRNA(asp) + 35 tRNA(cys) + 20 tRNA(gln) + 62 tRNA(glu) + 13 tRNA(gly) + 16 tRNA(his) + 9 tRNA(ile) + 64 tRNA(leu) + 60 tRNA(lys) + 7 tRNA(met) + 35 tRNA(phe) + 24 tRNA(pro) + 28 tRNA(ser) + 29 tRNA(thr) + 2 tRNA(trp) + 19 tRNA(tyr) + 43 tRNA(val)  (cytosol)
   Genes: ALB Closed in the default model.

2. MAR05152
   1269 ATP + 16 glycyl-tRNA(gly) + 1270 H2O + 34 L-alanyl-tRNA(ala) + 16 L-arginyl-tRNA(arg) + 19 L-asparaginyl-tRNA(asn) + 25 L-aspartyl-tRNA(asp) + 3 L-cysteinyl-tRNA(cys) + 17 L-glutaminyl-tRNA(gln) + 29 L-glutamyl-tRNA(glu) + 9 L-histidyl-tRNA(his) + 20 L-isoleucyl-tRNA(ile) + 59 L-leucyl-tRNA(leu) + 26 L-lysyl-tRNA(lys) + 14 L-methionyl-tRNA(met) + 25 L-phenylalanyl-tRNA(phe) + 16 L-prolyl-tRNA(pro) + 30 L-seryl-tRNA(ser) + 29 L-threonyl-tRNA(thr) + 3 L-tryptophanyl-tRNA(trp) + 9 L-tyrosyl-tRNA(tyr) + 24 L-valyl-tRNA(val) → 1269 ADP + antichymotrypsin + 1680 H+ + 1269 Pi + 34 tRNA(ala) + 16 tRNA(arg) + 19 tRNA(asn) + 25 tRNA(asp) + 3 tRNA(cys) + 17 tRNA(gln) + 29 tRNA(glu) + 16 tRNA(gly) + 9 tRNA(his) + 20 tRNA(ile) + 59 tRNA(leu) + 26 tRNA(lys) + 14 tRNA(met) + 25 tRNA(phe) + 16 tRNA(pro) + 30 tRNA(ser) + 29 tRNA(thr) + 3 tRNA(trp) + 9 tRNA(tyr) + 24 tRNA(val)  (cytosol)
   Genes: SERPINA3 Closed in the default model.

3. MAR05153
   1254 ATP + 24 glycyl-tRNA(gly) + 1255 H2O + 26 L-alanyl-tRNA(ala) + 7 L-arginyl-tRNA(arg) + 19 L-asparaginyl-tRNA(asn) + 24 L-aspartyl-tRNA(asp) + 3 L-cysteinyl-tRNA(cys) + 18 L-glutaminyl-tRNA(gln) + 32 L-glutamyl-tRNA(glu) + 13 L-histidyl-tRNA(his) + 20 L-isoleucyl-tRNA(ile) + 51 L-leucyl-tRNA(leu) + 34 L-lysyl-tRNA(lys) + 10 L-methionyl-tRNA(met) + 27 L-phenylalanyl-tRNA(phe) + 19 L-prolyl-tRNA(pro) + 25 L-seryl-tRNA(ser) + 30 L-threonyl-tRNA(thr) + 3 L-tryptophanyl-tRNA(trp) + 6 L-tyrosyl-tRNA(tyr) + 27 L-valyl-tRNA(val) → 1254 ADP + antitrypsin + 1657 H+ + 1254 Pi + 26 tRNA(ala) + 7 tRNA(arg) + 19 tRNA(asn) + 24 tRNA(asp) + 3 tRNA(cys) + 18 tRNA(gln) + 32 tRNA(glu) + 24 tRNA(gly) + 13 tRNA(his) + 20 tRNA(ile) + 51 tRNA(leu) + 34 tRNA(lys) + 10 tRNA(met) + 27 tRNA(phe) + 19 tRNA(pro) + 25 tRNA(ser) + 30 tRNA(thr) + 3 tRNA(trp) + 6 tRNA(tyr) + 27 tRNA(val)  (cytosol)
   Genes: SERPINA1

4. MAR05154
   13683 ATP + 207 glycyl-tRNA(gly) + 13684 H2O + 275 L-alanyl-tRNA(ala) + 150 L-arginyl-tRNA(arg) + 247 L-asparaginyl-tRNA(asn) + 233 L-aspartyl-tRNA(asp) + 25 L-cysteinyl-tRNA(cys) + 230 L-glutaminyl-tRNA(gln) + 298 L-glutamyl-tRNA(glu) + 115 L-histidyl-tRNA(his) + 285 L-isoleucyl-tRNA(ile) + 533 L-leucyl-tRNA(leu) + 357 L-lysyl-tRNA(lys) + 79 L-methionyl-tRNA(met) + 224 L-phenylalanyl-tRNA(phe) + 171 L-prolyl-tRNA(pro) + 392 L-seryl-tRNA(ser) + 300 L-threonyl-tRNA(thr) + 37 L-tryptophanyl-tRNA(trp) + 151 L-tyrosyl-tRNA(tyr) + 252 L-valyl-tRNA(val) → 13683 ADP + apoB100 + 18220 H+ + 13683 Pi + 275 tRNA(ala) + 150 tRNA(arg) + 247 tRNA(asn) + 233 tRNA(asp) + 25 tRNA(cys) + 230 tRNA(gln) + 298 tRNA(glu) + 207 tRNA(gly) + 115 tRNA(his) + 285 tRNA(ile) + 533 tRNA(leu) + 357 tRNA(lys) + 79 tRNA(met) + 224 tRNA(phe) + 171 tRNA(pro) + 392 tRNA(ser) + 300 tRNA(thr) + 37 tRNA(trp) + 151 tRNA(tyr) + 252 tRNA(val)  (cytosol)
   Genes: APOB Closed in the default model.

5. MAR05155
   372 ATP + 6 glycyl-tRNA(gly) + 373 H2O + 11 L-alanyl-tRNA(ala) + 9 L-arginyl-tRNA(arg) + L-asparaginyl-tRNA(asn) + 8 L-aspartyl-tRNA(asp) + 2 L-cysteinyl-tRNA(cys) + 7 L-glutaminyl-tRNA(gln) + 5 L-glutamyl-tRNA(glu) + L-histidyl-tRNA(his) + 4 L-isoleucyl-tRNA(ile) + 20 L-leucyl-tRNA(leu) + 4 L-lysyl-tRNA(lys) + 5 L-methionyl-tRNA(met) + 3 L-phenylalanyl-tRNA(phe) + 9 L-prolyl-tRNA(pro) + 8 L-seryl-tRNA(ser) + 6 L-threonyl-tRNA(thr) + 4 L-tyrosyl-tRNA(tyr) + 11 L-valyl-tRNA(val) → 372 ADP + apo-[ACP] + 496 H+ + 372 Pi + 11 tRNA(ala) + 9 tRNA(arg) + tRNA(asn) + 8 tRNA(asp) + 2 tRNA(cys) + 7 tRNA(gln) + 5 tRNA(glu) + 6 tRNA(gly) + tRNA(his) + 4 tRNA(ile) + 20 tRNA(leu) + 4 tRNA(lys) + 5 tRNA(met) + 3 tRNA(phe) + 9 tRNA(pro) + 8 tRNA(ser) + 6 tRNA(thr) + 4 tRNA(tyr) + 11 tRNA(val)  (cytosol) Closed in the default model.

6. MAR05156
   261 ATP + 3 glycyl-tRNA(gly) + 262 H2O + 3 L-alanyl-tRNA(ala) + L-arginyl-tRNA(arg) + L-asparaginyl-tRNA(asn) + 13 L-aspartyl-tRNA(asp) + L-cysteinyl-tRNA(cys) + 3 L-glutaminyl-tRNA(gln) + 9 L-glutamyl-tRNA(glu) + L-histidyl-tRNA(his) + 8 L-isoleucyl-tRNA(ile) + 10 L-leucyl-tRNA(leu) + 7 L-lysyl-tRNA(lys) + 5 L-methionyl-tRNA(met) + 3 L-phenylalanyl-tRNA(phe) + 5 L-prolyl-tRNA(pro) + 3 L-seryl-tRNA(ser) + L-threonyl-tRNA(thr) + 4 L-tyrosyl-tRNA(tyr) + 6 L-valyl-tRNA(val) → 261 ADP + 334 H+ + mitoApo-[ACP] + 261 Pi + 3 tRNA(ala) + tRNA(arg) + tRNA(asn) + 13 tRNA(asp) + tRNA(cys) + 3 tRNA(gln) + 9 tRNA(glu) + 3 tRNA(gly) + tRNA(his) + 8 tRNA(ile) + 10 tRNA(leu) + 7 tRNA(lys) + 5 tRNA(met) + 3 tRNA(phe) + 5 tRNA(pro) + 3 tRNA(ser) + tRNA(thr) + 4 tRNA(tyr) + 6 tRNA(val)  (cytosol) Closed in the default model.

7. MAR05157
   249 ATP + 3 glycyl-tRNA(gly) + 250 H2O + 5 L-alanyl-tRNA(ala) + 4 L-arginyl-tRNA(arg) + L-asparaginyl-tRNA(asn) + 4 L-aspartyl-tRNA(asp) + 3 L-glutaminyl-tRNA(gln) + 8 L-glutamyl-tRNA(glu) + 4 L-isoleucyl-tRNA(ile) + 12 L-leucyl-tRNA(leu) + 9 L-lysyl-tRNA(lys) + 2 L-methionyl-tRNA(met) + 4 L-phenylalanyl-tRNA(phe) + 4 L-prolyl-tRNA(pro) + 9 L-seryl-tRNA(ser) + 3 L-threonyl-tRNA(thr) + L-tryptophanyl-tRNA(trp) + 7 L-valyl-tRNA(val) → 249 ADP + apoC1 + 333 H+ + 249 Pi + 5 tRNA(ala) + 4 tRNA(arg) + tRNA(asn) + 4 tRNA(asp) + 3 tRNA(gln) + 8 tRNA(glu) + 3 tRNA(gly) + 4 tRNA(ile) + 12 tRNA(leu) + 9 tRNA(lys) + 2 tRNA(met) + 4 tRNA(phe) + 4 tRNA(pro) + 9 tRNA(ser) + 3 tRNA(thr) + tRNA(trp) + 7 tRNA(val)  (cytosol)
   Genes: APOC1 Closed in the default model.

8. MAR05158
   303 ATP + 5 glycyl-tRNA(gly) + 304 H2O + 7 L-alanyl-tRNA(ala) + 2 L-arginyl-tRNA(arg) + L-asparaginyl-tRNA(asn) + 4 L-aspartyl-tRNA(asp) + 8 L-glutaminyl-tRNA(gln) + 8 L-glutamyl-tRNA(glu) + L-isoleucyl-tRNA(ile) + 15 L-leucyl-tRNA(leu) + 6 L-lysyl-tRNA(lys) + 3 L-methionyl-tRNA(met) + 4 L-phenylalanyl-tRNA(phe) + 5 L-prolyl-tRNA(pro) + 9 L-seryl-tRNA(ser) + 10 L-threonyl-tRNA(thr) + L-tryptophanyl-tRNA(trp) + 5 L-tyrosyl-tRNA(tyr) + 7 L-valyl-tRNA(val) → 303 ADP + apoC2 + 400 H+ + 303 Pi + 7 tRNA(ala) + 2 tRNA(arg) + tRNA(asn) + 4 tRNA(asp) + 8 tRNA(gln) + 8 tRNA(glu) + 5 tRNA(gly) + tRNA(ile) + 15 tRNA(leu) + 6 tRNA(lys) + 3 tRNA(met) + 4 tRNA(phe) + 5 tRNA(pro) + 9 tRNA(ser) + 10 tRNA(thr) + tRNA(trp) + 5 tRNA(tyr) + 7 tRNA(val)  (cytosol)
   Genes: APOC2 Closed in the default model.

9. MAR05159
   297 ATP + 3 glycyl-tRNA(gly) + 298 H2O + 15 L-alanyl-tRNA(ala) + 4 L-arginyl-tRNA(arg) + 7 L-aspartyl-tRNA(asp) + 6 L-glutaminyl-tRNA(gln) + 5 L-glutamyl-tRNA(glu) + L-histidyl-tRNA(his) + 11 L-leucyl-tRNA(leu) + 6 L-lysyl-tRNA(lys) + 3 L-methionyl-tRNA(met) + 4 L-phenylalanyl-tRNA(phe) + 3 L-prolyl-tRNA(pro) + 12 L-seryl-tRNA(ser) + 5 L-threonyl-tRNA(thr) + 3 L-tryptophanyl-tRNA(trp) + 2 L-tyrosyl-tRNA(tyr) + 9 L-valyl-tRNA(val) → 297 ADP + apoC3 + 394 H+ + 297 Pi + 15 tRNA(ala) + 4 tRNA(arg) + 7 tRNA(asp) + 6 tRNA(gln) + 5 tRNA(glu) + 3 tRNA(gly) + tRNA(his) + 11 tRNA(leu) + 6 tRNA(lys) + 3 tRNA(met) + 4 tRNA(phe) + 3 tRNA(pro) + 12 tRNA(ser) + 5 tRNA(thr) + 3 tRNA(trp) + 2 tRNA(tyr) + 9 tRNA(val)  (cytosol)
   Genes: APOC3 Closed in the default model.

10. MAR05160
   8022 ATP + 262 glycyl-tRNA(gly) + 8023 H2O + 134 L-alanyl-tRNA(ala) + 134 L-arginyl-tRNA(arg) + 138 L-asparaginyl-tRNA(asn) + 176 L-aspartyl-tRNA(asp) + 48 L-cysteinyl-tRNA(cys) + 110 L-glutaminyl-tRNA(gln) + 186 L-glutamyl-tRNA(glu) + 62 L-histidyl-tRNA(his) + 104 L-isoleucyl-tRNA(ile) + 166 L-leucyl-tRNA(leu) + 154 L-lysyl-tRNA(lys) + 48 L-methionyl-tRNA(met) + 98 L-phenylalanyl-tRNA(phe) + 114 L-prolyl-tRNA(pro) + 278 L-seryl-tRNA(ser) + 182 L-threonyl-tRNA(thr) + 60 L-tryptophanyl-tRNA(trp) + 98 L-tyrosyl-tRNA(tyr) + 122 L-valyl-tRNA(val) → 8022 ADP + fibrinogen + 10622 H+ + 8022 Pi + 134 tRNA(ala) + 134 tRNA(arg) + 138 tRNA(asn) + 176 tRNA(asp) + 48 tRNA(cys) + 110 tRNA(gln) + 186 tRNA(glu) + 262 tRNA(gly) + 62 tRNA(his) + 104 tRNA(ile) + 166 tRNA(leu) + 154 tRNA(lys) + 48 tRNA(met) + 98 tRNA(phe) + 114 tRNA(pro) + 278 tRNA(ser) + 182 tRNA(thr) + 60 tRNA(trp) + 98 tRNA(tyr) + 122 tRNA(val)  (cytosol)
   Genes: FGA Closed in the default model.

11. MAR05161
   1218 ATP + 31 glycyl-tRNA(gly) + 1219 H2O + 30 L-alanyl-tRNA(ala) + 9 L-arginyl-tRNA(arg) + 21 L-asparaginyl-tRNA(asn) + 25 L-aspartyl-tRNA(asp) + 12 L-cysteinyl-tRNA(cys) + 17 L-glutaminyl-tRNA(gln) + 25 L-glutamyl-tRNA(glu) + 13 L-histidyl-tRNA(his) + 18 L-isoleucyl-tRNA(ile) + 31 L-leucyl-tRNA(leu) + 35 L-lysyl-tRNA(lys) + 5 L-methionyl-tRNA(met) + 8 L-phenylalanyl-tRNA(phe) + 21 L-prolyl-tRNA(pro) + 18 L-seryl-tRNA(ser) + 22 L-threonyl-tRNA(thr) + 8 L-tryptophanyl-tRNA(trp) + 21 L-tyrosyl-tRNA(tyr) + 36 L-valyl-tRNA(val) → 1218 ADP + 1618 H+ + haptoglobin + 1218 Pi + 30 tRNA(ala) + 9 tRNA(arg) + 21 tRNA(asn) + 25 tRNA(asp) + 12 tRNA(cys) + 17 tRNA(gln) + 25 tRNA(glu) + 31 tRNA(gly) + 13 tRNA(his) + 18 tRNA(ile) + 31 tRNA(leu) + 35 tRNA(lys) + 5 tRNA(met) + 8 tRNA(phe) + 21 tRNA(pro) + 18 tRNA(ser) + 22 tRNA(thr) + 8 tRNA(trp) + 21 tRNA(tyr) + 36 tRNA(val)  (cytosol) Closed in the default model.

12. MAR05162
   2430 ATP + 62 glycyl-tRNA(gly) + 2431 H2O + 37 L-alanyl-tRNA(ala) + 42 L-arginyl-tRNA(arg) + 40 L-asparaginyl-tRNA(asn) + 36 L-aspartyl-tRNA(asp) + 48 L-cysteinyl-tRNA(cys) + 31 L-glutaminyl-tRNA(gln) + 56 L-glutamyl-tRNA(glu) + 24 L-histidyl-tRNA(his) + 22 L-isoleucyl-tRNA(ile) + 48 L-leucyl-tRNA(leu) + 49 L-lysyl-tRNA(lys) + 11 L-methionyl-tRNA(met) + 21 L-phenylalanyl-tRNA(phe) + 69 L-prolyl-tRNA(pro) + 56 L-seryl-tRNA(ser) + 61 L-threonyl-tRNA(thr) + 19 L-tryptophanyl-tRNA(trp) + 30 L-tyrosyl-tRNA(tyr) + 48 L-valyl-tRNA(val) → 2430 ADP + 3239 H+ + 2430 Pi + plasminogen + 37 tRNA(ala) + 42 tRNA(arg) + 40 tRNA(asn) + 36 tRNA(asp) + 48 tRNA(cys) + 31 tRNA(gln) + 56 tRNA(glu) + 62 tRNA(gly) + 24 tRNA(his) + 22 tRNA(ile) + 48 tRNA(leu) + 49 tRNA(lys) + 11 tRNA(met) + 21 tRNA(phe) + 69 tRNA(pro) + 56 tRNA(ser) + 61 tRNA(thr) + 19 tRNA(trp) + 30 tRNA(tyr) + 48 tRNA(val)  (cytosol)
   Genes: PLG Closed in the default model.

13. MAR05163
   1866 ATP + 49 glycyl-tRNA(gly) + 1867 H2O + 42 L-alanyl-tRNA(ala) + 44 L-arginyl-tRNA(arg) + 25 L-asparaginyl-tRNA(asn) + 35 L-aspartyl-tRNA(asp) + 26 L-cysteinyl-tRNA(cys) + 26 L-glutaminyl-tRNA(gln) + 51 L-glutamyl-tRNA(glu) + 13 L-histidyl-tRNA(his) + 22 L-isoleucyl-tRNA(ile) + 51 L-leucyl-tRNA(leu) + 29 L-lysyl-tRNA(lys) + 9 L-methionyl-tRNA(met) + 21 L-phenylalanyl-tRNA(phe) + 33 L-prolyl-tRNA(pro) + 38 L-seryl-tRNA(ser) + 36 L-threonyl-tRNA(thr) + 14 L-tryptophanyl-tRNA(trp) + 21 L-tyrosyl-tRNA(tyr) + 37 L-valyl-tRNA(val) → 1866 ADP + 2475 H+ + 1866 Pi + prothrombin + 42 tRNA(ala) + 44 tRNA(arg) + 25 tRNA(asn) + 35 tRNA(asp) + 26 tRNA(cys) + 26 tRNA(gln) + 51 tRNA(glu) + 49 tRNA(gly) + 13 tRNA(his) + 22 tRNA(ile) + 51 tRNA(leu) + 29 tRNA(lys) + 9 tRNA(met) + 21 tRNA(phe) + 33 tRNA(pro) + 38 tRNA(ser) + 36 tRNA(thr) + 14 tRNA(trp) + 21 tRNA(tyr) + 37 tRNA(val)  (cytosol)
   Genes: F2 Closed in the default model.

14. MAR05164
   2094 ATP + 52 glycyl-tRNA(gly) + 2095 H2O + 61 L-alanyl-tRNA(ala) + 27 L-arginyl-tRNA(arg) + 34 L-asparaginyl-tRNA(asn) + 45 L-aspartyl-tRNA(asp) + 40 L-cysteinyl-tRNA(cys) + 17 L-glutaminyl-tRNA(gln) + 42 L-glutamyl-tRNA(glu) + 19 L-histidyl-tRNA(his) + 15 L-isoleucyl-tRNA(ile) + 65 L-leucyl-tRNA(leu) + 58 L-lysyl-tRNA(lys) + 10 L-methionyl-tRNA(met) + 28 L-phenylalanyl-tRNA(phe) + 32 L-prolyl-tRNA(pro) + 41 L-seryl-tRNA(ser) + 30 L-threonyl-tRNA(thr) + 8 L-tryptophanyl-tRNA(trp) + 26 L-tyrosyl-tRNA(tyr) + 48 L-valyl-tRNA(val) → MAM00186c + 2094 ADP + 2790 H+ + 2094 Pi + 61 tRNA(ala) + 27 tRNA(arg) + 34 tRNA(asn) + 45 tRNA(asp) + 40 tRNA(cys) + 17 tRNA(gln) + 42 tRNA(glu) + 52 tRNA(gly) + 19 tRNA(his) + 15 tRNA(ile) + 65 tRNA(leu) + 58 tRNA(lys) + 10 tRNA(met) + 28 tRNA(phe) + 32 tRNA(pro) + 41 tRNA(ser) + 30 tRNA(thr) + 8 tRNA(trp) + 26 tRNA(tyr) + 48 tRNA(val)  (cytosol)
   Genes: TFRC

15. MAR05165
   951 ATP + 18 glycyl-tRNA(gly) + 952 H2O + 39 L-alanyl-tRNA(ala) + 34 L-arginyl-tRNA(arg) + L-asparaginyl-tRNA(asn) + 11 L-aspartyl-tRNA(asp) + 2 L-cysteinyl-tRNA(cys) + 32 L-glutaminyl-tRNA(gln) + 40 L-glutamyl-tRNA(glu) + 2 L-histidyl-tRNA(his) + 2 L-isoleucyl-tRNA(ile) + 41 L-leucyl-tRNA(leu) + 13 L-lysyl-tRNA(lys) + 8 L-methionyl-tRNA(met) + 4 L-phenylalanyl-tRNA(phe) + 8 L-prolyl-tRNA(pro) + 14 L-seryl-tRNA(ser) + 12 L-threonyl-tRNA(thr) + 8 L-tryptophanyl-tRNA(trp) + 4 L-tyrosyl-tRNA(tyr) + 24 L-valyl-tRNA(val) → 951 ADP + apoE + 1264 H+ + 951 Pi + 39 tRNA(ala) + 34 tRNA(arg) + tRNA(asn) + 11 tRNA(asp) + 2 tRNA(cys) + 32 tRNA(gln) + 40 tRNA(glu) + 18 tRNA(gly) + 2 tRNA(his) + 2 tRNA(ile) + 41 tRNA(leu) + 13 tRNA(lys) + 8 tRNA(met) + 4 tRNA(phe) + 8 tRNA(pro) + 14 tRNA(ser) + 12 tRNA(thr) + 8 tRNA(trp) + 4 tRNA(tyr) + 24 tRNA(val)  (cytosol)
   Genes: APOE

16. MAR05166, EC 3.4.24.19
   801 ATP + 11 glycyl-tRNA(gly) + 802 H2O + 23 L-alanyl-tRNA(ala) + 17 L-arginyl-tRNA(arg) + 5 L-asparaginyl-tRNA(asn) + 16 L-aspartyl-tRNA(asp) + 19 L-glutaminyl-tRNA(gln) + 30 L-glutamyl-tRNA(glu) + 6 L-histidyl-tRNA(his) + 41 L-leucyl-tRNA(leu) + 22 L-lysyl-tRNA(lys) + 4 L-methionyl-tRNA(met) + 8 L-phenylalanyl-tRNA(phe) + 10 L-prolyl-tRNA(pro) + 16 L-seryl-tRNA(ser) + 12 L-threonyl-tRNA(thr) + 5 L-tryptophanyl-tRNA(trp) + 7 L-tyrosyl-tRNA(tyr) + 15 L-valyl-tRNA(val) → 801 ADP + apoA1 + 1061 H+ + 801 Pi + 23 tRNA(ala) + 17 tRNA(arg) + 5 tRNA(asn) + 16 tRNA(asp) + 19 tRNA(gln) + 30 tRNA(glu) + 11 tRNA(gly) + 6 tRNA(his) + 41 tRNA(leu) + 22 tRNA(lys) + 4 tRNA(met) + 8 tRNA(phe) + 10 tRNA(pro) + 16 tRNA(ser) + 12 tRNA(thr) + 5 tRNA(trp) + 7 tRNA(tyr) + 15 tRNA(val)  (cytosol)
   Genes: BMP1

17. MAR05167
   315 ATP + 5 glycyl-tRNA(gly) + 316 H2O + 8 L-alanyl-tRNA(ala) + 3 L-asparaginyl-tRNA(asn) + 7 L-aspartyl-tRNA(asp) + 5 L-cysteinyl-tRNA(cys) + 5 L-glutaminyl-tRNA(gln) + 10 L-glutamyl-tRNA(glu) + L-histidyl-tRNA(his) + 4 L-isoleucyl-tRNA(ile) + 6 L-leucyl-tRNA(leu) + 12 L-lysyl-tRNA(lys) + 3 L-methionyl-tRNA(met) + 9 L-phenylalanyl-tRNA(phe) + 3 L-prolyl-tRNA(pro) + 7 L-seryl-tRNA(ser) + 4 L-threonyl-tRNA(thr) + L-tryptophanyl-tRNA(trp) + L-tyrosyl-tRNA(tyr) + 11 L-valyl-tRNA(val) → 315 ADP + 415 H+ + 315 Pi + thioredoxin + 8 tRNA(ala) + 3 tRNA(asn) + 7 tRNA(asp) + 5 tRNA(cys) + 5 tRNA(gln) + 10 tRNA(glu) + 5 tRNA(gly) + tRNA(his) + 4 tRNA(ile) + 6 tRNA(leu) + 12 tRNA(lys) + 3 tRNA(met) + 9 tRNA(phe) + 3 tRNA(pro) + 7 tRNA(ser) + 4 tRNA(thr) + tRNA(trp) + tRNA(tyr) + 11 tRNA(val)  (cytosol)
   Evidence: PMID 14702039, 15164053, 16097034, 1874447, 1998498, 2176490, 2785919, 3170595 Closed in the default model.

18. MAR05168
   498 ATP + 10 glycyl-tRNA(gly) + 499 H2O + 11 L-alanyl-tRNA(ala) + 9 L-arginyl-tRNA(arg) + 4 L-asparaginyl-tRNA(asn) + 12 L-aspartyl-tRNA(asp) + 3 L-cysteinyl-tRNA(cys) + 10 L-glutaminyl-tRNA(gln) + 6 L-glutamyl-tRNA(glu) + 3 L-histidyl-tRNA(his) + 9 L-isoleucyl-tRNA(ile) + 15 L-leucyl-tRNA(leu) + 11 L-lysyl-tRNA(lys) + 4 L-methionyl-tRNA(met) + 6 L-phenylalanyl-tRNA(phe) + 12 L-prolyl-tRNA(pro) + 8 L-seryl-tRNA(ser) + 12 L-threonyl-tRNA(thr) + 2 L-tryptophanyl-tRNA(trp) + 2 L-tyrosyl-tRNA(tyr) + 17 L-valyl-tRNA(val) → 498 ADP + 666 H+ + mitothioredoxin + 498 Pi + 11 tRNA(ala) + 9 tRNA(arg) + 4 tRNA(asn) + 12 tRNA(asp) + 3 tRNA(cys) + 10 tRNA(gln) + 6 tRNA(glu) + 10 tRNA(gly) + 3 tRNA(his) + 9 tRNA(ile) + 15 tRNA(leu) + 11 tRNA(lys) + 4 tRNA(met) + 6 tRNA(phe) + 12 tRNA(pro) + 8 tRNA(ser) + 12 tRNA(thr) + 2 tRNA(trp) + 2 tRNA(tyr) + 17 tRNA(val)  (cytosol)
   Evidence: PMID 10591208, 12032145, 12080052, 15461802, 15489334, 16195549 Closed in the default model.

19. MAR05169
   855 ATP + 21 glycyl-tRNA(gly) + 856 H2O + 21 L-alanyl-tRNA(ala) + 20 L-arginyl-tRNA(arg) + 11 L-asparaginyl-tRNA(asn) + 10 L-aspartyl-tRNA(asp) + 5 L-cysteinyl-tRNA(cys) + 17 L-glutaminyl-tRNA(gln) + 22 L-glutamyl-tRNA(glu) + 6 L-histidyl-tRNA(his) + 10 L-isoleucyl-tRNA(ile) + 31 L-leucyl-tRNA(leu) + 19 L-lysyl-tRNA(lys) + 12 L-methionyl-tRNA(met) + 6 L-phenylalanyl-tRNA(phe) + 12 L-prolyl-tRNA(pro) + 20 L-seryl-tRNA(ser) + 12 L-threonyl-tRNA(thr) + 5 L-tryptophanyl-tRNA(trp) + 4 L-tyrosyl-tRNA(tyr) + 21 L-valyl-tRNA(val) → 855 ADP + 1147 H+ + 855 Pi + STAR + 21 tRNA(ala) + 20 tRNA(arg) + 11 tRNA(asn) + 10 tRNA(asp) + 5 tRNA(cys) + 17 tRNA(gln) + 22 tRNA(glu) + 21 tRNA(gly) + 6 tRNA(his) + 10 tRNA(ile) + 31 tRNA(leu) + 19 tRNA(lys) + 12 tRNA(met) + 6 tRNA(phe) + 12 tRNA(pro) + 20 tRNA(ser) + 12 tRNA(thr) + 5 tRNA(trp) + 4 tRNA(tyr) + 21 tRNA(val)  (cytosol) Closed in the default model.

20. MAR05170
   579 ATP + 13 glycyl-tRNA(gly) + 580 H2O + 10 L-alanyl-tRNA(ala) + 4 L-arginyl-tRNA(arg) + 3 L-asparaginyl-tRNA(asn) + 9 L-aspartyl-tRNA(asp) + 8 L-cysteinyl-tRNA(cys) + 4 L-glutaminyl-tRNA(gln) + 11 L-glutamyl-tRNA(glu) + 3 L-histidyl-tRNA(his) + 12 L-isoleucyl-tRNA(ile) + 28 L-leucyl-tRNA(leu) + 11 L-lysyl-tRNA(lys) + 4 L-methionyl-tRNA(met) + 5 L-phenylalanyl-tRNA(phe) + 19 L-prolyl-tRNA(pro) + 20 L-seryl-tRNA(ser) + 10 L-threonyl-tRNA(thr) + 3 L-tryptophanyl-tRNA(trp) + 4 L-tyrosyl-tRNA(tyr) + 12 L-valyl-tRNA(val) → 579 ADP + GM2A + 767 H+ + 579 Pi + 10 tRNA(ala) + 4 tRNA(arg) + 3 tRNA(asn) + 9 tRNA(asp) + 8 tRNA(cys) + 4 tRNA(gln) + 11 tRNA(glu) + 13 tRNA(gly) + 3 tRNA(his) + 12 tRNA(ile) + 28 tRNA(leu) + 11 tRNA(lys) + 4 tRNA(met) + 5 tRNA(phe) + 19 tRNA(pro) + 20 tRNA(ser) + 10 tRNA(thr) + 3 tRNA(trp) + 4 tRNA(tyr) + 12 tRNA(val)  (cytosol) Closed in the default model.

21. MAR05171
   975 ATP + 28 glycyl-tRNA(gly) + 976 H2O + 38 L-alanyl-tRNA(ala) + 23 L-arginyl-tRNA(arg) + 5 L-asparaginyl-tRNA(asn) + 14 L-aspartyl-tRNA(asp) + 6 L-cysteinyl-tRNA(cys) + 7 L-glutaminyl-tRNA(gln) + 15 L-glutamyl-tRNA(glu) + 10 L-histidyl-tRNA(his) + 6 L-isoleucyl-tRNA(ile) + 37 L-leucyl-tRNA(leu) + 14 L-lysyl-tRNA(lys) + 14 L-methionyl-tRNA(met) + 10 L-phenylalanyl-tRNA(phe) + 26 L-prolyl-tRNA(pro) + 25 L-seryl-tRNA(ser) + 10 L-threonyl-tRNA(thr) + 3 L-tryptophanyl-tRNA(trp) + 14 L-tyrosyl-tRNA(tyr) + 20 L-valyl-tRNA(val) → 975 ADP + apocytochrome-C + 1308 H+ + 975 Pi + 38 tRNA(ala) + 23 tRNA(arg) + 5 tRNA(asn) + 14 tRNA(asp) + 6 tRNA(cys) + 7 tRNA(gln) + 15 tRNA(glu) + 28 tRNA(gly) + 10 tRNA(his) + 6 tRNA(ile) + 37 tRNA(leu) + 14 tRNA(lys) + 14 tRNA(met) + 10 tRNA(phe) + 26 tRNA(pro) + 25 tRNA(ser) + 10 tRNA(thr) + 3 tRNA(trp) + 14 tRNA(tyr) + 20 tRNA(val)  (cytosol) Closed in the default model.

22. MAR05172
   1050 ATP + 18 glycyl-tRNA(gly) + 1051 H2O + 22 L-alanyl-tRNA(ala) + 12 L-arginyl-tRNA(arg) + 12 L-asparaginyl-tRNA(asn) + 26 L-aspartyl-tRNA(asp) + 6 L-cysteinyl-tRNA(cys) + 14 L-glutaminyl-tRNA(gln) + 15 L-glutamyl-tRNA(glu) + 9 L-histidyl-tRNA(his) + 12 L-isoleucyl-tRNA(ile) + 39 L-leucyl-tRNA(leu) + 18 L-lysyl-tRNA(lys) + 8 L-methionyl-tRNA(met) + 20 L-phenylalanyl-tRNA(phe) + 15 L-prolyl-tRNA(pro) + 31 L-seryl-tRNA(ser) + 25 L-threonyl-tRNA(thr) + 7 L-tryptophanyl-tRNA(trp) + 13 L-tyrosyl-tRNA(tyr) + 28 L-valyl-tRNA(val) → 1050 ADP + glycogenin + 1389 H+ + 1050 Pi + 22 tRNA(ala) + 12 tRNA(arg) + 12 tRNA(asn) + 26 tRNA(asp) + 6 tRNA(cys) + 14 tRNA(gln) + 15 tRNA(glu) + 18 tRNA(gly) + 9 tRNA(his) + 12 tRNA(ile) + 39 tRNA(leu) + 18 tRNA(lys) + 8 tRNA(met) + 20 tRNA(phe) + 15 tRNA(pro) + 31 tRNA(ser) + 25 tRNA(thr) + 7 tRNA(trp) + 13 tRNA(tyr) + 28 tRNA(val)  (cytosol)
   Evidence: PMID 10395894, 10721716, 15489334, 8602861, 8661012 Closed in the default model.

23. MAR05174
   1425 ATP + 32 glycyl-tRNA(gly) + 1426 H2O + 34 L-alanyl-tRNA(ala) + 22 L-arginyl-tRNA(arg) + 20 L-asparaginyl-tRNA(asn) + 22 L-aspartyl-tRNA(asp) + 10 L-cysteinyl-tRNA(cys) + 13 L-glutaminyl-tRNA(gln) + 31 L-glutamyl-tRNA(glu) + 16 L-histidyl-tRNA(his) + 25 L-isoleucyl-tRNA(ile) + 38 L-leucyl-tRNA(leu) + 35 L-lysyl-tRNA(lys) + 7 L-methionyl-tRNA(met) + 21 L-phenylalanyl-tRNA(phe) + 20 L-prolyl-tRNA(pro) + 43 L-seryl-tRNA(ser) + 25 L-threonyl-tRNA(thr) + 9 L-tryptophanyl-tRNA(trp) + 17 L-tyrosyl-tRNA(tyr) + 35 L-valyl-tRNA(val) → 1425 ADP + 1904 H+ + LPL + 1425 Pi + 34 tRNA(ala) + 22 tRNA(arg) + 20 tRNA(asn) + 22 tRNA(asp) + 10 tRNA(cys) + 13 tRNA(gln) + 31 tRNA(glu) + 32 tRNA(gly) + 16 tRNA(his) + 25 tRNA(ile) + 38 tRNA(leu) + 35 tRNA(lys) + 7 tRNA(met) + 21 tRNA(phe) + 20 tRNA(pro) + 43 tRNA(ser) + 25 tRNA(thr) + 9 tRNA(trp) + 17 tRNA(tyr) + 35 tRNA(val)  (cytosol) Closed in the default model.

24. PROTEIN_BS
   0.6 alanine + 0.377 arginine + 0.2881 asparagine + 0.359 aspartate + 0.145 cysteine + 0.386 glutamate + 0.322 glutamine + 0.538 glycine + 0.143 histidine + 0.324 isoleucine + 0.564 leucine + 0.57 lysine + 0.138 methionine + 0.219 phenylalanine + 0.313 proline + 0.43 serine + 0.386 threonine + 0.044 tryptophan + 0.182 tyrosine + 0.416 valine → [protein]  (cytosol)

Genes: ALB, SERPINA3, SERPINA1, APOB, APOC1, APOC2, APOC3, FGA, PLG, F2, TFRC, APOE, BMP1

Subsystem: Protein assembly